Model Exported from COBRA Toolbox (LucianaMartins26/DielModels): Androgen and estrogen metabolism
Organism: Arabidopsis thaliana
5 reactions and 12 genes.

1. omega-3 fatty acid desaturase, chloroplast (FAD7) (FADD), EC 1.14.14.1
   19-Oxotestosterone Day -> Estradiol-17beta Day + Formate Day  (unknownCompartment3 Day)

2. short-chain dehydrogenase/reductase (SDR) family protein, EC 1.1.1.146
   11beta-Hydroxyandrost-4-ene-3,17-dione Day + NAD+ Day -> Adrenosterone Day + H+_c Day + NADH Day  (unknownCompartment3 Day)
   Genes: HSD2

3. omega-3 fatty acid desaturase, chloroplast (FAD7) (FADD), EC 1.14.14.1
   19-Oxoandrost-4-ene-3,17-dione Day + H+_c Day + NADPH Day + Oxygen_c Day -> Estrone Day + Formate Day + H2O_c Day + NADP+ Day  (unknownCompartment3 Day)

4. omega-3 fatty acid desaturase, chloroplast (FAD7) (FADD), EC 1.14.99.-
   3beta-Hydroxyandrost-5-en-17-one Day + H+_c Day + NADPH Day + Oxygen_c Day -> 16alpha-Hydroxydehydroepiandrosterone Day + H2O_c Day + NADP+ Day  (unknownCompartment3 Day)
   Genes: PDS3

5. protein arginine N-methyltransferase family protein, EC 2.1.1.-
   2-Hydroxyestradiol-17beta Day + S-Adenosyl-L-methionine Day -> 2-Methoxyestradiol-17beta Day + S-Adenosyl-L-homocysteine Day  (unknownCompartment3 Day)
   Genes: AT1G50000 or PRMT1A or DIM1A or AT3G13180 or PRMT6 or AT3G27180 or PRMT7 or PRMT11 or AT5G57300 or DIM1B

Genes: PDS3, HSD2, AT1G50000, PRMT1A, DIM1A, AT3G13180, PRMT6, AT3G27180, PRMT7, PRMT11, AT5G57300, DIM1B